One subsystem of Xylella fastidiosa 9a5c (ModelSEED/ProjectNotebooks), a genome-scale metabolic model of Xylella fastidiosa 9a5c: 9 reactions and 8 genes.
The model file names no subsystems; reactions are grouped by the subsystem or pathway that their identifiers have in BiGG, VMH, KEGG or MetaCyc, so a group may be only a fragment of its pathway.

reaction | equation | compartment | EC | gene rule | PMID
rxn03012 | L-2-Amino-6-oxopimelate → H2O + H+ + tetrahydrodipicolinate | cytosol | 3.5.99.- | none (spontaneous) | -
2,3,4,5-Tetrahydrodipicolinate:NADP+ oxidoreductase | tetrahydrodipicolinate + NADP ⇌ H+ + NADPH + Dihydrodipicolinate | cytosol | 1.3.1.26 | peg_1102 | -
Succinyl-CoA:2,3,4,5-tetrahydropyridine-2,6-dicarboxylate | H2O + Succinyl-CoA + tetrahydrodipicolinate ⇌ N-Succinyl-L-2-amino-6-oxopimelate + CoA | cytosol | 2.3.1.117 | peg_114 | -
N-Succinyl-L-2,6-diaminoheptanedioate:2-ocoglytarate | N-Succinyl-L-2,6-diaminopimelate + 2-Oxoglutarate ⇌ L-Glutamate + N-Succinyl-L-2-amino-6-oxopimelate | cytosol | 2.6.1.17 | GAP | -
N-Succinyl-LL-2,6-diaminoheptanedioate amidohydrolase | N-Succinyl-L-2,6-diaminopimelate + H2O ⇌ Succinate + LL-2,6-Diaminopimelate | cytosol | 3.5.1.18 | peg_116 | -
LL-2,6-Diaminoheptanedioate 2-epimerase | LL-2,6-Diaminopimelate ⇌ meso-2,6-Diaminopimelate | cytosol | 5.1.1.7 | peg_1477 | -
meso-2,6-Diaminoheptanedioate carboxy-lyase | meso-2,6-Diaminopimelate + H+ → CO2 + L-Lysine | cytosol | 4.1.1.20 | peg_1113 | -
UDP-N-acetylmuramoyl-L-alanyl-D-glutamate:meso-2,6- | meso-2,6-Diaminopimelate + UDP-N-acetylmuramoyl-L-alanyl-D-glutamate + ATP → Phosphate + UDP-N-acetylmuramoyl-L-alanyl-D-gamma-glutamyl-meso-2-6-diaminopimelate + H+ + ADP | cytosol | 6.3.2.13 | peg_790 | -
UDP-N-acetylmuramoyl-L-alanyl-D-glutamyl-meso-2,6- | Ala-Ala + UDP-N-acetylmuramoyl-L-alanyl-D-gamma-glutamyl-meso-2-6-diaminopimelate + ATP → Phosphate + H+ + ADP + UDP-N-acetylmuramoyl-L-alanyl-D-glutamyl-6-carboxy-L-lysyl-D-alanyl- D-alanine | cytosol | 6.3.2.10, 6.3.2.15 | peg_791 | -

Subsystem: Lysine biosynthesis